One subsystem of Escherichia coli K12 SEED model (migp11/consistency-analysis), a genome-scale metabolic model of Escherichia coli K-12: 9 reactions and 7 genes.

reaction | equation | compartment | EC | gene rule | PMID
L-Histidinol-phosphate phosphohydrolase | H2O + L-histidinol-phosphate → Phosphate + H+ + L-Histidinol | cytosol | 3.1.3.15 | peg.1997 | -
L-Histidinol:NAD+ oxidoreductase | NAD + L-Histidinol ⇌ NADH + H+ + L-Histidinal | cytosol | 1.1.1.23 | peg.1995 | -
L-Histidinal:NAD+ oxidoreductase | H2O + NAD + L-Histidinal ⇌ NADH + 2 H+ + L-Histidine | cytosol | 1.1.1.23 | peg.1995 | -
5-Amino-2-oxopentanoate:2-oxoglutarate aminotransferase | 2-Oxoglutarate + L-histidinol-phosphate ⇌ DL-Glutaminic acid + imidazole acetol-phosphate | cytosol | 2.6.1.9 | peg.1996 | -
1-(5-Phospho-D-ribosyl)-ATP:pyrophosphate phosphoribosyl-transferase | ATP + PRPP → PPi + Phosphoribosyl-ATP | cytosol | 2.4.2.17 | peg.1994 | -
Phosphoribosyl-ATP pyrophosphohydrolase | H2O + Phosphoribosyl-ATP → PPi + Phosphoribosyl-AMP | cytosol | 3.6.1.31 | peg.2001 | -
1-(5-phospho-D-ribosyl)-AMP 1,6-hydrolase | H2O + Phosphoribosyl-AMP ⇌ phosphoribosylformiminoaicar-phosphate | cytosol | 3.5.4.19 | peg.2001 | -
Imidazole-glycerol-3-phosphate synthase | L-Glutamine + phosphoribulosylformimino-AICAR-phosphate → DL-Glutaminic acid + H+ + D-erythro-imidazol-glycerol-phosphate + AICAR | cytosol | 2.4.2.-, 4.1.3.-, 4.3.2.10 | peg.1998 and peg.2000 | -
D-erythro-1-(Imidazol-4-yl)glycerol 3-phosphate hydro-lyase | D-erythro-imidazol-glycerol-phosphate → H2O + imidazole acetol-phosphate | cytosol | 4.2.1.19 | peg.1997 | -

Subsystem: Histidine Biosynthesis